One subsystem of The Consensus Genome-Scale Metabolic Model of Yeast (hongzhonglu/AlphaGEM), a genome-scale metabolic model of Saccharomyces cerevisiae S288C: 49 reactions.

1. 1D-myo-inositol 1,3,4,5,6-pentakisphosphate diffusion
   myo-inositol 1,3,4,5,6-pentakisphosphate [cytoplasm] ⇌ myo-inositol 1,3,4,5,6-pentakisphosphate [nucleus]

2. 2-oxoglutarate transport
   2-oxoglutarate [cytoplasm] ⇌ 2-oxoglutarate [nucleus]

3. acetate transport
   acetate [cytoplasm] ⇌ acetate [nucleus]

4. acetyl-CoA transport
   acetyl-CoA [cytoplasm] ⇌ acetyl-CoA [nucleus]

5. ADP transport
   ADP [cytoplasm] ⇌ ADP [nucleus]

6. AMP transport
   AMP [nucleus] ⇌ AMP [cytoplasm]

7. ATP diffusion
   ATP [cytoplasm] ⇌ ATP [nucleus]

8. bicarbonate transport
   bicarbonate [cytoplasm] ⇌ bicarbonate [nucleus]

9. CDP transport
   CDP [cytoplasm] ⇌ CDP [nucleus]

10. CO2 transport
   CO2 [nucleus] ⇌ CO2 [cytoplasm]

11. coenzyme A transport
   CoA [cytoplasm] ⇌ CoA [nucleus]

12. dADP transport
   dADP [cytoplasm] ⇌ dADP [nucleus]

13. dCDP transport
   dCDP [cytoplasm] ⇌ dCDP [nucleus]

14. deamino-NAD+ diffusion
   deamido-NAD(+) [cytoplasm] ⇌ deamido-NAD(+) [nucleus]

15. dGDP transport
   dGDP [cytoplasm] ⇌ dGDP [nucleus]

16. dUDP diffusion
   dUDP [cytoplasm] ⇌ dUDP [nucleus]

17. dUMP transport
   dUMP [cytoplasm] ⇌ dUMP [nucleus]

18. GDP transport
   GDP [cytoplasm] ⇌ GDP [nucleus]

19. H+ diffusion
   H+ [cytoplasm] ⇌ H+ [nucleus]

20. hydrogen peroxide transport
   hydrogen peroxide [cytoplasm] ⇌ hydrogen peroxide [nucleus]

21. inositol hexakisphosphate transport
   myo-inositol hexakisphosphate [cytoplasm] ⇌ myo-inositol hexakisphosphate [nucleus]

22. L-glutamate transport
   L-glutamate [cytoplasm] ⇌ L-glutamate [nucleus]

23. L-glutamine transport
   L-glutamine [cytoplasm] ⇌ L-glutamine [nucleus]

24. nicotinamide diffusion
   nicotinamide [cytoplasm] ⇌ nicotinamide [nucleus]

25. NMN transport
   NMN [cytoplasm] ⇌ NMN [nucleus]

26. UMP transport
   UMP [cytoplasm] ⇌ UMP [nucleus]

27. water diffusion
   H2O [cytoplasm] ⇌ H2O [nucleus]

28. 1-phosphatidyl-1D-myo-inositol 4,5-bisphosphate (1-16:0, 2-16:1) transport, nucleus-cytoplasm
   1-phosphatidyl-1D-myo-inositol 4,5-bisphosphate (1-16:0, 2-16:1) [nucleus] ⇌ 1-phosphatidyl-1D-myo-inositol 4,5-bisphosphate (1-16:0, 2-16:1) [cytoplasm]

29. 1-phosphatidyl-1D-myo-inositol 4,5-bisphosphate (1-16:1, 2-16:1) transport, nucleus-cytoplasm
   1-phosphatidyl-1D-myo-inositol 4,5-bisphosphate (1-16:1, 2-16:1) [nucleus] ⇌ 1-phosphatidyl-1D-myo-inositol 4,5-bisphosphate (1-16:1, 2-16:1) [cytoplasm]

30. 1-phosphatidyl-1D-myo-inositol 4,5-bisphosphate (1-18:0, 2-16:1) transport, nucleus-cytoplasm
   1-phosphatidyl-1D-myo-inositol 4,5-bisphosphate (1-18:0, 2-16:1) [nucleus] ⇌ 1-phosphatidyl-1D-myo-inositol 4,5-bisphosphate (1-18:0, 2-16:1) [cytoplasm]

31. 1-phosphatidyl-1D-myo-inositol 4,5-bisphosphate (1-18:1, 2-16:1) transport, nucleus-cytoplasm
   1-phosphatidyl-1D-myo-inositol 4,5-bisphosphate (1-18:1, 2-16:1) [nucleus] ⇌ 1-phosphatidyl-1D-myo-inositol 4,5-bisphosphate (1-18:1, 2-16:1) [cytoplasm]

32. 1-phosphatidyl-1D-myo-inositol 4,5-bisphosphate (1-16:0, 2-18:1) transport, nucleus-cytoplasm
   1-phosphatidyl-1D-myo-inositol 4,5-bisphosphate (1-16:0, 2-18:1) [nucleus] ⇌ 1-phosphatidyl-1D-myo-inositol 4,5-bisphosphate (1-16:0, 2-18:1) [cytoplasm]

33. 1-phosphatidyl-1D-myo-inositol 4,5-bisphosphate (1-16:1, 2-18:1) transport, nucleus-cytoplasm
   1-phosphatidyl-1D-myo-inositol 4,5-bisphosphate (1-16:1, 2-18:1) [nucleus] ⇌ 1-phosphatidyl-1D-myo-inositol 4,5-bisphosphate (1-16:1, 2-18:1) [cytoplasm]

34. 1-phosphatidyl-1D-myo-inositol 4,5-bisphosphate (1-18:0, 2-18:1) transport, nucleus-cytoplasm
   1-phosphatidyl-1D-myo-inositol 4,5-bisphosphate (1-18:0, 2-18:1) [nucleus] ⇌ 1-phosphatidyl-1D-myo-inositol 4,5-bisphosphate (1-18:0, 2-18:1) [cytoplasm]

35. 1-phosphatidyl-1D-myo-inositol 4,5-bisphosphate (1-18:1, 2-18:1) transport, nucleus-cytoplasm
   1-phosphatidyl-1D-myo-inositol 4,5-bisphosphate (1-18:1, 2-18:1) [nucleus] ⇌ 1-phosphatidyl-1D-myo-inositol 4,5-bisphosphate (1-18:1, 2-18:1) [cytoplasm]

36. diglyceride (1-16:0, 2-16:1) transport, nucleus-cytoplasm
   diglyceride (1-16:0, 2-16:1) [nucleus] ⇌ diglyceride (1-16:0, 2-16:1) [cytoplasm]

37. diglyceride (1-16:1, 2-16:1) transport, nucleus-cytoplasm
   diglyceride (1-16:1, 2-16:1) [nucleus] ⇌ diglyceride (1-16:1, 2-16:1) [cytoplasm]

38. diglyceride (1-18:0, 2-16:1) transport, nucleus-cytoplasm
   diglyceride (1-18:0, 2-16:1) [nucleus] ⇌ diglyceride (1-18:0, 2-16:1) [cytoplasm]

39. diglyceride (1-18:1, 2-16:1) transport, nucleus-cytoplasm
   diglyceride (1-18:1, 2-16:1) [nucleus] ⇌ diglyceride (1-18:1, 2-16:1) [cytoplasm]

40. diglyceride (1-16:0, 2-18:1) transport, nucleus-cytoplasm
   diglyceride (1-16:0, 2-18:1) [nucleus] ⇌ diglyceride (1-16:0, 2-18:1) [cytoplasm]

41. diglyceride (1-16:1, 2-18:1) transport, nucleus-cytoplasm
   diglyceride (1-16:1, 2-18:1) [nucleus] ⇌ diglyceride (1-16:1, 2-18:1) [cytoplasm]

42. diglyceride (1-18:0, 2-18:1) transport, nucleus-cytoplasm
   diglyceride (1-18:0, 2-18:1) [nucleus] ⇌ diglyceride (1-18:0, 2-18:1) [cytoplasm]

43. diglyceride (1-18:1, 2-18:1) transport, nucleus-cytoplasm
   diglyceride (1-18:1, 2-18:1) [nucleus] ⇌ diglyceride (1-18:1, 2-18:1) [cytoplasm]

44. ADP-ribose transport
   ADP-ribose [cytoplasm] ⇌ ADP-ribose [nucleus]
   Note: added after Gapfilling (PR #185); unknown transporter

45. UDP transport
   UDP [cytoplasm] ⇌ UDP [nucleus]
   Note: added after Gapfilling (PR #185); unknown transporter

46. TRX1 disulphide transport
   TRX1 disulphide [cytoplasm] ⇌ TRX1 disulphide [nucleus]
   Note: added after Gapfilling (PR #185); seed:rxn13406; unknown transporter

47. (R)-acetoin transport
   (R)-acetoin [cytoplasm] + H+ [cytoplasm] ⇌ H+ [nucleus] + (R)-acetoin [nucleus]
   Note: added after Gapfilling (PR #185); unknown transporter

48. S-adenosyl-L-methionine transport
   S-adenosyl-L-methionine [cytoplasm] ⇌ S-adenosyl-L-methionine [nucleus]
   Note: added after Gapfilling (PR #185); seed:rxn09784;unknown transporter

49. polyphosphate transport, c-n
   H+ [cytoplasm] + polyphosphate [cytoplasm] ⇌ H+ [nucleus] + polyphosphate [nucleus]
   Note: Volatile esters and polyphosphate curation (PR #337)

Subsystem: Transport [c, n]